One subsystem of AGORA2 Cutibacterium acnes HL005PA2, a genome-scale metabolic model of Cutibacterium acnes HL005PA2, version 2.01: 156 reactions and 66 genes (part 2 of 2).

88. CDP-diacylglycerol synthetase (n-C16:1), EC 2.7.7.41
   CTP + H+ + 1,2-dihexadec-9-enoyl-sn-glycerol 3-phosphate -> CDP-1,2-dihexadec-9-enoylglycerol + Diphosphate  (cytosol)
   Genes: WP_002516978.1 or HMPREF9595_RS02715

89. 1-octadec-7-enoyl-sn-glycerol 3-phosphate O-acyltransferase (n-C18:1), EC 2.3.1.51
   1-octadec-11-enoyl-sn-glycerol 3-phosphate + cis-octadec-11-enoyl-[acyl-carrier protein] (n-C18:1) -> acyl carrier protein + 1,2-dioctadec-11-enoyl-sn-glycerol 3-phosphate  (cytosol)
   Genes: WP_002515343.1 or HMPREF9595_RS07155 or HMPREF9595_RS00330 or HMPREF9595_RS01415 or WP_002516470.1 or WP_002516511.1 or WP_002515236.1

90. CDP-diacylglycerol synthetase (n-C18:1), EC 2.7.7.41
   CTP + H+ + 1,2-dioctadec-11-enoyl-sn-glycerol 3-phosphate -> CDP-1,2-dioctadec-11-enoylglycerol + Diphosphate  (cytosol)
   Genes: WP_002516978.1 or HMPREF9595_RS02715

91. N-Acyl-L-amino-acid amidohydrolase
   N-Acyl-L-amino acid + H2O <-> R total + H+ + L-2-Amino acid  (cytosol)
   Genes: WP_002515125.1

92. 1,2-Diacyl-3-beta-D-galactosyl-sn-glycerol acylhydrolase
   D-Galactosyldiacylglycerol + 2 H2O <-> Galactosylglycerol + 2 R total + 2 H+  (cytosol)
   Genes: WP_002516320.1 or WP_002519630.1 or WP_002539631.1

93. 6-carboxyhexanoate-CoA ligase, EC 6.2.1.14
   ATP + CoA + Pimelate -> AMP + Pimeloyl-CoA + Diphosphate  (cytosol)

94. diacylglycerol kinase (n-C12:0), EC 2.7.1.107
   1,2-Diacyl-sn-glycerol (didodecanoyl, n-C12:0) + ATP -> ADP + H+ + 1,2-didodecanoyl-sn-glycerol 3-phosphate  (cytosol)
   Genes: WP_002515033.1 or WP_002516137.1

95. diacylglycerol kinase (n-C14:0), EC 2.7.1.107
   1,2-Diacyl-sn-glycerol (ditetradecanoyl, n-C14:0) + ATP -> ADP + H+ + 1,2-ditetradecanoyl-sn-glycerol 3-phosphate  (cytosol)
   Genes: WP_002515033.1 or WP_002516137.1

96. diacylglycerol kinase (n-C14:1), EC 2.7.1.107
   1,2-Diacyl-sn-glycerol (ditetradec-7-enoyl, n-C14:1) + ATP -> ADP + H+ + 1,2-ditetradec-7-enoyl-sn-glycerol 3-phosphate  (cytosol)
   Genes: WP_002515033.1 or WP_002516137.1

97. diacylglycerol kinase (n-C16:0), EC 2.7.1.107
   1,2-Diacyl-sn-glycerol (dihexadecanoyl, n-C16:0) + ATP -> ADP + H+ + 1,2-dihexadecanoyl-sn-glycerol 3-phosphate  (cytosol)
   Genes: WP_002515033.1 or WP_002516137.1

98. diacylglycerol kinase (n-C16:1), EC 2.7.1.107
   1,2-Diacyl-sn-glycerol (dihexadec-9-enoyl, n-C16:1) + ATP -> ADP + H+ + 1,2-dihexadec-9-enoyl-sn-glycerol 3-phosphate  (cytosol)
   Genes: WP_002516137.1 or WP_002515033.1

99. diacylglycerol kinase (n-C18:1), EC 2.7.1.107
   1,2-Diacyl-sn-glycerol (dioctadec-11-enoyl, n-C18:1) + ATP -> ADP + H+ + 1,2-dioctadec-11-enoyl-sn-glycerol 3-phosphate  (cytosol)
   Genes: WP_002515033.1 or WP_002516137.1

100. Ethanolamine-Phosphate Cytidylyltransferase, EC 2.7.7.14
   (2-Aminoethyl)phosphonate + CTP + H+ -> CMP-2-aminoethylphosphonate + Diphosphate  (cytosol)
   Genes: HMPREF9595_RS07665

101. Glycerol 1,2-cyclic phosphate 2-glycerophosphohydrolase
   Glycerol 1,2-cyclic phosphate + H2O <-> DL-Glyceryl 1-phosphate  (cytosol)
   Genes: WP_075261159.1

102. Glycerophosphodiester Phosphodiesterase (Glycerophosphocholine), EC 3.1.4.2, 3.1.4.46
   sn-Glycero-3-phosphocholine + H2O -> Choline + Glycerol 3-phosphate + H+  (cytosol)
   Genes: (WP_002516074.1 or HMPREF9595_RS09525 or WP_002545338.1 or HMPREF9595_RS01040) or WP_075261159.1

103. Choline dehydrogenase (NADP)
   Choline + NADP+ <-> betaine aldehyde + H+ + NADPH  (cytosol)
   Genes: HMPREF9595_RS08780 or HMPREF9595_RS10495 or HMPREF9595_RS07010 or WP_002515577.1 or HMPREF9595_RS04525 or WP_002529727.1

104. Phosphatidylcholine:Sterol O-Acyltransferase, EC 2.3.1.43
   cholesterol + Phosphatidylcholine -> lysophosphatidylcholine + cholesterol ester  (cytosol)
   Genes: WP_002525155.1 or HMPREF9595_RS01160

105. Lysolecithin 2,3-acylmutase
   2-Acyl-Sn-Glycero-3-Phosphocholine <-> lysophosphatidylcholine  (cytosol)
   Genes: HMPREF9595_RS00870 or WP_002514806.1

106. anteisopentadecanoyl-Diacylglycerol kinase, EC 2.7.1.107
   1,2-Dianteisopentadecanoyl-sn-glycerol + ATP -> ADP + H+ + 1,2-dianteisopentadecanoyl-sn-glycerol 3-phosphate (12-methyl-tetradecanoyl, anteiso-C15)  (cytosol)
   Genes: WP_002516137.1 or WP_002515033.1

107. isohexadecanoyl-Diacylglycerol kinase, EC 2.7.1.107
   1,2-Diisohexadecanoyl-sn-glycerol + ATP -> ADP + H+ + 1,2-diisohexadecanoyl-sn-glycerol 3-phosphate (14-methyl-pentadecanoyl, iso-C16)  (cytosol)
   Genes: WP_002515033.1 or WP_002516137.1

108. isopentadecanoyl-Diacylglycerol kinase, EC 2.7.1.107
   1,2-Diisopentadecanoyl-sn-glycerol + ATP -> ADP + H+ + 1,2-diisopentadecanoyl-sn-glycerol 3-phosphate (13-methyl-tetradecanoyl, iso-C15)  (cytosol)
   Genes: WP_002516137.1 or WP_002515033.1

109. isotetradecanoyl-Diacylglycerol kinase, EC 2.7.1.107
   1,2-Diisotetradecanoyl-sn-glycerol + ATP -> ADP + H+ + 1,2-diisotetradecanoyl-sn-glycerol 3-phosphate (12-methyl-tridecanoyl, iso-C14)  (cytosol)
   Genes: WP_002516137.1 or WP_002515033.1

110. Lysophospholipase L1 (2-acylglycerophosphotidate, n-C12:0), EC 3.1.1.5
   1-acyl-sn-glycerol 3-phosphate(2-) + H2O -> laurate + Glycerol 3-phosphate + H+  (cytosol)
   Genes: (HMPREF9595_RS01795 or HMPREF9595_RS03505 or HMPREF9595_RS03500 or WP_002515422.1 or WP_073842121.1 or WP_002518388.1) or (HMPREF9595_RS10045 or HMPREF9595_RS03200 or HMPREF9595_RS03195 or HMPREF9595_RS10040)

111. Lysophospholipase L1 (2-acylglycerophosphotidate, n-C14:0), EC 3.1.1.5
   1-tetradecanoyl-sn-glycerol 3-phosphate + H2O -> Glycerol 3-phosphate + H+ + tetradecanoate (n-C14:0)  (cytosol)
   Genes: (WP_002515422.1 or WP_073842121.1 or WP_002518388.1 or HMPREF9595_RS03505 or HMPREF9595_RS01795 or HMPREF9595_RS03500) or (HMPREF9595_RS03200 or HMPREF9595_RS03195 or HMPREF9595_RS10045 or HMPREF9595_RS10040)

112. Lysophospholipase L1 (2-acylglycerophosphotidate, n-C14:1), EC 3.1.1.5
   1-tetradec-7-enoyl-sn-glycerol 3-phosphate + H2O -> Glycerol 3-phosphate + H+ + tetradecenoate (n-C14:1)  (cytosol)
   Genes: (WP_002518388.1 or WP_073842121.1 or WP_002515422.1 or HMPREF9595_RS03500 or HMPREF9595_RS03505 or HMPREF9595_RS01795) or (HMPREF9595_RS10045 or HMPREF9595_RS03195 or HMPREF9595_RS03200 or HMPREF9595_RS10040)

113. Lysophospholipase L1 (2-acylglycerophosphotidate, n-C16:0), EC 3.1.1.5
   1-hexadecanoyl-sn-glycerol 3-phosphate + H2O -> Glycerol 3-phosphate + H+ + Hexadecanoate (n-C16:0)  (cytosol)
   Genes: (WP_002518388.1 or WP_073842121.1 or WP_002515422.1 or HMPREF9595_RS03500 or HMPREF9595_RS03505 or HMPREF9595_RS01795) or (HMPREF9595_RS10040 or HMPREF9595_RS03200 or HMPREF9595_RS03195 or HMPREF9595_RS10045)

114. Lysophospholipase L1 (2-acylglycerophosphotidate, n-C16:1), EC 3.1.1.5
   1-hexadec-9-enoyl-sn-glycerol 3-phosphate + H2O -> Glycerol 3-phosphate + H+ + Hexadecenoate (n-C16:1)  (cytosol)
   Genes: (HMPREF9595_RS03500 or HMPREF9595_RS01795 or HMPREF9595_RS03505 or WP_002515422.1 or WP_002518388.1 or WP_073842121.1) or (HMPREF9595_RS10040 or HMPREF9595_RS10045 or HMPREF9595_RS03200 or HMPREF9595_RS03195)

115. Lysophospholipase L1 (2-acylglycerophosphotidate, n-C18:1), EC 3.1.1.5
   1-octadec-11-enoyl-sn-glycerol 3-phosphate + H2O -> Glycerol 3-phosphate + H+ + octadecenoate (n-C18:1)  (cytosol)
   Genes: (HMPREF9595_RS03500 or HMPREF9595_RS01795 or HMPREF9595_RS03505 or WP_002518388.1 or WP_073842121.1 or WP_002515422.1) or (HMPREF9595_RS10045 or HMPREF9595_RS03195 or HMPREF9595_RS03200 or HMPREF9595_RS10040)

116. Lysophospholipase L1 (2-acylglycerophosphoethanolamine, n-C12:0), EC 3.1.1.5
   1-Acyl-sn-glycero-3-phosphoethanolamine (n-C12:0) + H2O -> laurate + sn-Glycero-3-phosphoethanolamine + H+  (cytosol)
   Genes: (HMPREF9595_RS03505 or HMPREF9595_RS01795 or HMPREF9595_RS03500 or WP_002515422.1 or WP_073842121.1 or WP_002518388.1) or (HMPREF9595_RS03195 or HMPREF9595_RS03200 or HMPREF9595_RS10045 or HMPREF9595_RS10040)

117. Glycerophosphodiester phosphodiesterase (Glycerophosphoethanolamine), EC 3.1.4.46
   sn-Glycero-3-phosphoethanolamine + H2O -> Ethanolamine + Glycerol 3-phosphate + H+  (cytosol)
   Genes: (HMPREF9595_RS09525 or WP_002516074.1 or WP_002545338.1 or HMPREF9595_RS01040) or WP_075261159.1

118. Lysophospholipase L1 (2-acylglycerophosphoethanolamine, n-C14:0), EC 3.1.1.5
   1-Acyl-sn-glycero-3-phosphoethanolamine (n-C14:0) + H2O -> sn-Glycero-3-phosphoethanolamine + H+ + tetradecanoate (n-C14:0)  (cytosol)
   Genes: (WP_002515422.1 or WP_073842121.1 or WP_002518388.1 or HMPREF9595_RS03505 or HMPREF9595_RS01795 or HMPREF9595_RS03500) or (HMPREF9595_RS10045 or HMPREF9595_RS03200 or HMPREF9595_RS03195 or HMPREF9595_RS10040)

119. Lysophospholipase L1 (2-acylglycerophosphoethanolamine, n-C14:1), EC 3.1.1.5
   1-Acyl-sn-glycero-3-phosphoethanolamine (n-C14:1) + H2O -> sn-Glycero-3-phosphoethanolamine + H+ + tetradecenoate (n-C14:1)  (cytosol)
   Genes: (WP_002515422.1 or WP_073842121.1 or WP_002518388.1 or HMPREF9595_RS01795 or HMPREF9595_RS03505 or HMPREF9595_RS03500) or (HMPREF9595_RS10040 or HMPREF9595_RS03200 or HMPREF9595_RS03195 or HMPREF9595_RS10045)

120. Lysophospholipase L1 (2-acylglycerophosphoethanolamine, n-C16:0), EC 3.1.1.5
   1-Acyl-sn-glycero-3-phosphoethanolamine (n-C16:0) + H2O -> sn-Glycero-3-phosphoethanolamine + H+ + Hexadecanoate (n-C16:0)  (cytosol)
   Genes: (WP_073842121.1 or WP_002518388.1 or WP_002515422.1 or HMPREF9595_RS01795 or HMPREF9595_RS03505 or HMPREF9595_RS03500) or (HMPREF9595_RS10040 or HMPREF9595_RS10045 or HMPREF9595_RS03200 or HMPREF9595_RS03195)

121. Lysophospholipase L1 (2-acylglycerophosphoethanolamine, n-C16:1), EC 3.1.1.5
   1-Acyl-sn-glycero-3-phosphoethanolamine (n-C16:1) + H2O -> sn-Glycero-3-phosphoethanolamine + H+ + Hexadecenoate (n-C16:1)  (cytosol)
   Genes: (HMPREF9595_RS03500 or HMPREF9595_RS03505 or HMPREF9595_RS01795 or WP_002518388.1 or WP_073842121.1 or WP_002515422.1) or (HMPREF9595_RS10040 or HMPREF9595_RS10045 or HMPREF9595_RS03200 or HMPREF9595_RS03195)

122. Lysophospholipase L1 (2-acylglycerophosphoethanolamine, n-C18:0), EC 3.1.1.5
   1-Acyl-sn-glycero-3-phosphoethanolamine (n-C18:0) + H2O -> sn-Glycero-3-phosphoethanolamine + H+ + octadecanoate (n-C18:0)  (cytosol)
   Genes: (HMPREF9595_RS03500 or HMPREF9595_RS03505 or HMPREF9595_RS01795 or WP_002518388.1 or WP_073842121.1 or WP_002515422.1) or (HMPREF9595_RS10040 or HMPREF9595_RS03200 or HMPREF9595_RS03195 or HMPREF9595_RS10045)

123. Lysophospholipase L1 (2-acylglycerophosphoethanolamine, n-C18:1), EC 3.1.1.5
   1-Acyl-sn-glycero-3-phosphoethanolamine (n-C18:1) + H2O -> sn-Glycero-3-phosphoethanolamine + H+ + octadecenoate (n-C18:1)  (cytosol)
   Genes: (HMPREF9595_RS03500 or HMPREF9595_RS01795 or HMPREF9595_RS03505 or WP_002515422.1 or WP_002518388.1 or WP_073842121.1) or (HMPREF9595_RS10040 or HMPREF9595_RS03195 or HMPREF9595_RS03200 or HMPREF9595_RS10045)

124. Lysophospholipase L1 (2-acylglycerophosphoglycerol, n-C12:0), EC 3.1.1.5
   1-Acyl-sn-glycero-3-phosphoglycerol (n-C12:0) + H2O -> laurate + Glycerophosphoglycerol + H+  (cytosol)
   Genes: (WP_073842121.1 or WP_002518388.1 or WP_002515422.1 or HMPREF9595_RS01795 or HMPREF9595_RS03505 or HMPREF9595_RS03500) or (HMPREF9595_RS10040 or HMPREF9595_RS03200 or HMPREF9595_RS03195 or HMPREF9595_RS10045)

125. Glycerophosphodiester phosphodiesterase (Glycerophosphoglycerol), EC 3.1.4.46
   Glycerophosphoglycerol + H2O -> Glycerol 3-phosphate + Glycerol + H+  (cytosol)
   Genes: HMPREF9595_RS09525 or WP_002516074.1 or HMPREF9595_RS01040 or WP_002545338.1

126. Lysophospholipase L1 (2-acylglycerophosphoglycerol, n-C14:0), EC 3.1.1.5
   1-Acyl-sn-glycero-3-phosphoglycerol (n-C14:0) + H2O -> Glycerophosphoglycerol + H+ + tetradecanoate (n-C14:0)  (cytosol)
   Genes: (WP_002515422.1 or WP_073842121.1 or WP_002518388.1 or HMPREF9595_RS03505 or HMPREF9595_RS01795 or HMPREF9595_RS03500) or (HMPREF9595_RS10040 or HMPREF9595_RS10045 or HMPREF9595_RS03195 or HMPREF9595_RS03200)

127. Lysophospholipase L1 (2-acylglycerophosphoglycerol, n-C14:1), EC 3.1.1.5
   1-Acyl-sn-glycero-3-phosphoglycerol (n-C14:1) + H2O -> Glycerophosphoglycerol + H+ + tetradecenoate (n-C14:1)  (cytosol)
   Genes: (WP_002518388.1 or WP_073842121.1 or WP_002515422.1 or HMPREF9595_RS03500 or HMPREF9595_RS03505 or HMPREF9595_RS01795) or (HMPREF9595_RS10045 or HMPREF9595_RS03200 or HMPREF9595_RS03195 or HMPREF9595_RS10040)

128. Lysophospholipase L1 (2-acylglycerophosphoglycerol, n-C16:0), EC 3.1.1.5
   1-Acyl-sn-glycero-3-phosphoglycerol (n-C16:0) + H2O -> Glycerophosphoglycerol + H+ + Hexadecanoate (n-C16:0)  (cytosol)
   Genes: (WP_002518388.1 or WP_073842121.1 or WP_002515422.1 or HMPREF9595_RS03500 or HMPREF9595_RS01795 or HMPREF9595_RS03505) or (HMPREF9595_RS03200 or HMPREF9595_RS03195 or HMPREF9595_RS10045 or HMPREF9595_RS10040)

129. Lysophospholipase L1 (2-acylglycerophosphoglycerol, n-C16:1), EC 3.1.1.5
   1-Acyl-sn-glycero-3-phosphoglycerol (n-C16:1) + H2O -> Glycerophosphoglycerol + H+ + Hexadecenoate (n-C16:1)  (cytosol)
   Genes: (WP_002518388.1 or WP_073842121.1 or WP_002515422.1 or HMPREF9595_RS03500 or HMPREF9595_RS03505 or HMPREF9595_RS01795) or (HMPREF9595_RS10045 or HMPREF9595_RS03200 or HMPREF9595_RS03195 or HMPREF9595_RS10040)

130. Lysophospholipase L1 (2-acylglycerophosphoglycerol, n-C18:0), EC 3.1.1.5
   1-Acyl-sn-glycero-3-phosphoglycerol (n-C18:0) + H2O -> Glycerophosphoglycerol + H+ + octadecanoate (n-C18:0)  (cytosol)
   Genes: (WP_002515422.1 or WP_073842121.1 or WP_002518388.1 or HMPREF9595_RS03505 or HMPREF9595_RS01795 or HMPREF9595_RS03500) or (HMPREF9595_RS10040 or HMPREF9595_RS03200 or HMPREF9595_RS03195 or HMPREF9595_RS10045)

131. Lysophospholipase L1 (2-acylglycerophosphoglycerol, n-C18:1), EC 3.1.1.5
   1-Acyl-sn-glycero-3-phosphoglycerol (n-C18:1) + H2O -> Glycerophosphoglycerol + H+ + octadecenoate (n-C18:1)  (cytosol)
   Genes: (WP_002515422.1 or WP_073842121.1 or WP_002518388.1 or HMPREF9595_RS01795 or HMPREF9595_RS03505 or HMPREF9595_RS03500) or (HMPREF9595_RS10040 or HMPREF9595_RS03195 or HMPREF9595_RS03200 or HMPREF9595_RS10045)

132. Lysophospholipase L2 (2-acylglycerophosphotidate, n-C12:0), EC 3.1.1.5
   2-dodecanoyl-sn-glycerol 3-phosphate + H2O -> laurate + Glycerol 3-phosphate + 2 H+  (cytosol)
   Genes: (WP_073842121.1 or WP_002518388.1 or WP_002515422.1 or HMPREF9595_RS03505 or HMPREF9595_RS01795 or HMPREF9595_RS03500) or (HMPREF9595_RS10040 or HMPREF9595_RS10045 or HMPREF9595_RS03195 or HMPREF9595_RS03200)

133. Lysophospholipase L2 (2-acylglycerophosphotidate, n-C14:0), EC 3.1.1.5
   2-tetradecanoyl-sn-glycerol 3-phosphate + H2O -> Glycerol 3-phosphate + 2 H+ + tetradecanoate (n-C14:0)  (cytosol)
   Genes: (HMPREF9595_RS03500 or HMPREF9595_RS03505 or HMPREF9595_RS01795 or WP_002515422.1 or WP_002518388.1 or WP_073842121.1) or (HMPREF9595_RS10045 or HMPREF9595_RS03195 or HMPREF9595_RS03200 or HMPREF9595_RS10040)

134. Lysophospholipase L2 (2-acylglycerophosphotidate, n-C14:1), EC 3.1.1.5
   2-tetradec-7-enoyl-sn-glycerol 3-phosphate + H2O -> Glycerol 3-phosphate + 2 H+ + tetradecenoate (n-C14:1)  (cytosol)
   Genes: (HMPREF9595_RS03500 or HMPREF9595_RS01795 or HMPREF9595_RS03505 or WP_002518388.1 or WP_073842121.1 or WP_002515422.1) or (HMPREF9595_RS03200 or HMPREF9595_RS03195 or HMPREF9595_RS10045 or HMPREF9595_RS10040)

135. Lysophospholipase L2 (2-acylglycerophosphotidate, n-C16:0), EC 3.1.1.5
   2-hexadecanoyl-sn-glycerol 3-phosphate + H2O -> Glycerol 3-phosphate + 2 H+ + Hexadecanoate (n-C16:0)  (cytosol)
   Genes: (WP_002515422.1 or WP_073842121.1 or WP_002518388.1 or HMPREF9595_RS01795 or HMPREF9595_RS03505 or HMPREF9595_RS03500) or (HMPREF9595_RS03200 or HMPREF9595_RS03195 or HMPREF9595_RS10045 or HMPREF9595_RS10040)

136. Lysophospholipase L2 (2-acylglycerophosphotidate, n-C16:1), EC 3.1.1.5
   2-hexadec-9-enoyl-sn-glycerol 3-phosphate + H2O -> Glycerol 3-phosphate + 2 H+ + Hexadecenoate (n-C16:1)  (cytosol)
   Genes: (HMPREF9595_RS01795 or HMPREF9595_RS03505 or HMPREF9595_RS03500 or WP_073842121.1 or WP_002518388.1 or WP_002515422.1) or (HMPREF9595_RS10045 or HMPREF9595_RS03195 or HMPREF9595_RS03200 or HMPREF9595_RS10040)

137. Lysophospholipase L2 (2-acylglycerophosphotidate, n-C18:0), EC 3.1.1.5
   2-octadecanoyl-sn-glycerol 3-phosphate + H2O -> Glycerol 3-phosphate + 2 H+ + octadecanoate (n-C18:0)  (cytosol)
   Genes: (WP_073842121.1 or WP_002518388.1 or WP_002515422.1 or HMPREF9595_RS03505 or HMPREF9595_RS01795 or HMPREF9595_RS03500) or (HMPREF9595_RS10040 or HMPREF9595_RS03200 or HMPREF9595_RS03195 or HMPREF9595_RS10045)

138. Lysophospholipase L2 (2-acylglycerophosphotidate, n-C18:1), EC 3.1.1.5
   2-octadec-11-enoyl-sn-glycerol 3-phosphate + H2O -> Glycerol 3-phosphate + 2 H+ + octadecenoate (n-C18:1)  (cytosol)
   Genes: (WP_073842121.1 or WP_002518388.1 or WP_002515422.1 or HMPREF9595_RS01795 or HMPREF9595_RS03505 or HMPREF9595_RS03500) or (HMPREF9595_RS10040 or HMPREF9595_RS10045 or HMPREF9595_RS03200 or HMPREF9595_RS03195)

139. Lysophospholipase L2 (2-acylglycerophosphoethanolamine, n-C12:0), EC 3.1.1.5
   2-Acyl-sn-glycero-3-phosphoethanolamine (n-C12:0) + H2O -> laurate + sn-Glycero-3-phosphoethanolamine + H+  (cytosol)
   Genes: (HMPREF9595_RS03500 or HMPREF9595_RS01795 or HMPREF9595_RS03505 or WP_002518388.1 or WP_073842121.1 or WP_002515422.1) or (HMPREF9595_RS10045 or HMPREF9595_RS03200 or HMPREF9595_RS03195 or HMPREF9595_RS10040)

140. Lysophospholipase L2 (2-acylglycerophosphoethanolamine, n-C14:0), EC 3.1.1.5
   2-Acyl-sn-glycero-3-phosphoethanolamine (n-C14:0) + H2O -> sn-Glycero-3-phosphoethanolamine + H+ + tetradecanoate (n-C14:0)  (cytosol)
   Genes: (HMPREF9595_RS03505 or HMPREF9595_RS01795 or HMPREF9595_RS03500 or WP_073842121.1 or WP_002518388.1 or WP_002515422.1) or (HMPREF9595_RS10040 or HMPREF9595_RS10045 or HMPREF9595_RS03195 or HMPREF9595_RS03200)

141. Lysophospholipase L2 (2-acylglycerophosphoethanolamine, n-C14:1), EC 3.1.1.5
   2-Acyl-sn-glycero-3-phosphoethanolamine (n-C14:1) + H2O -> sn-Glycero-3-phosphoethanolamine + H+ + tetradecenoate (n-C14:1)  (cytosol)
   Genes: (WP_002518388.1 or WP_073842121.1 or WP_002515422.1 or HMPREF9595_RS03500 or HMPREF9595_RS01795 or HMPREF9595_RS03505) or (HMPREF9595_RS10040 or HMPREF9595_RS03200 or HMPREF9595_RS03195 or HMPREF9595_RS10045)

142. Lysophospholipase L2 (2-acylglycerophosphoethanolamine, n-C16:0), EC 3.1.1.5
   2-Acyl-sn-glycero-3-phosphoethanolamine (n-C16:0) + H2O -> sn-Glycero-3-phosphoethanolamine + H+ + Hexadecanoate (n-C16:0)  (cytosol)
   Genes: (WP_002518388.1 or WP_073842121.1 or WP_002515422.1 or HMPREF9595_RS03500 or HMPREF9595_RS03505 or HMPREF9595_RS01795) or (HMPREF9595_RS03200 or HMPREF9595_RS03195 or HMPREF9595_RS10045 or HMPREF9595_RS10040)

143. Lysophospholipase L2 (2-acylglycerophosphoethanolamine, n-C16:1), EC 3.1.1.5
   2-Acyl-sn-glycero-3-phosphoethanolamine (n-C16:1) + H2O -> sn-Glycero-3-phosphoethanolamine + H+ + Hexadecenoate (n-C16:1)  (cytosol)
   Genes: (WP_002515422.1 or WP_073842121.1 or WP_002518388.1 or HMPREF9595_RS01795 or HMPREF9595_RS03505 or HMPREF9595_RS03500) or (HMPREF9595_RS10040 or HMPREF9595_RS10045 or HMPREF9595_RS03195 or HMPREF9595_RS03200)

144. Lysophospholipase L2 (2-acylglycerophosphoethanolamine, n-C18:0), EC 3.1.1.5
   2-Acyl-sn-glycero-3-phosphoethanolamine (n-C18:0) + H2O -> sn-Glycero-3-phosphoethanolamine + H+ + octadecanoate (n-C18:0)  (cytosol)
   Genes: (HMPREF9595_RS03500 or HMPREF9595_RS03505 or HMPREF9595_RS01795 or WP_002518388.1 or WP_073842121.1 or WP_002515422.1) or (HMPREF9595_RS10040 or HMPREF9595_RS10045 or HMPREF9595_RS03195 or HMPREF9595_RS03200)

145. Lysophospholipase L2 (2-acylglycerophosphoethanolamine, n-C18:1), EC 3.1.1.5
   2-Acyl-sn-glycero-3-phosphoethanolamine (n-C18:1) + H2O -> sn-Glycero-3-phosphoethanolamine + H+ + octadecenoate (n-C18:1)  (cytosol)
   Genes: (HMPREF9595_RS01795 or HMPREF9595_RS03505 or HMPREF9595_RS03500 or WP_073842121.1 or WP_002518388.1 or WP_002515422.1) or (HMPREF9595_RS03200 or HMPREF9595_RS03195 or HMPREF9595_RS10045 or HMPREF9595_RS10040)

146. Lysophospholipase L2 (2-acylglycerophosphoglycerol, n-C12:0), EC 3.1.1.5
   2-Acyl-sn-glycero-3-phosphoglycerol (n-C12:0) + H2O -> laurate + Glycerophosphoglycerol + H+  (cytosol)
   Genes: (HMPREF9595_RS01795 or HMPREF9595_RS03505 or HMPREF9595_RS03500 or WP_073842121.1 or WP_002518388.1 or WP_002515422.1) or (HMPREF9595_RS10045 or HMPREF9595_RS03195 or HMPREF9595_RS03200 or HMPREF9595_RS10040)

147. Lysophospholipase L2 (2-acylglycerophosphoglycerol, n-C14:0), EC 3.1.1.5
   2-Acyl-sn-glycero-3-phosphoglycerol (n-C14:0) + H2O -> Glycerophosphoglycerol + H+ + tetradecanoate (n-C14:0)  (cytosol)
   Genes: (HMPREF9595_RS03505 or HMPREF9595_RS01795 or HMPREF9595_RS03500 or WP_002515422.1 or WP_073842121.1 or WP_002518388.1) or (HMPREF9595_RS10040 or HMPREF9595_RS03200 or HMPREF9595_RS03195 or HMPREF9595_RS10045)

148. Lysophospholipase L2 (2-acylglycerophosphoglycerol, n-C14:1), EC 3.1.1.5
   2-Acyl-sn-glycero-3-phosphoglycerol (n-C14:1) + H2O -> Glycerophosphoglycerol + H+ + tetradecenoate (n-C14:1)  (cytosol)
   Genes: (HMPREF9595_RS03505 or HMPREF9595_RS01795 or HMPREF9595_RS03500 or WP_073842121.1 or WP_002518388.1 or WP_002515422.1) or (HMPREF9595_RS10045 or HMPREF9595_RS03195 or HMPREF9595_RS03200 or HMPREF9595_RS10040)

149. Lysophospholipase L2 (2-acylglycerophosphoglycerol, n-C16:0), EC 3.1.1.5
   2-Acyl-sn-glycero-3-phosphoglycerol (n-C16:0) + H2O -> Glycerophosphoglycerol + H+ + Hexadecanoate (n-C16:0)  (cytosol)
   Genes: (WP_002515422.1 or WP_073842121.1 or WP_002518388.1 or HMPREF9595_RS01795 or HMPREF9595_RS03505 or HMPREF9595_RS03500) or (HMPREF9595_RS10040 or HMPREF9595_RS03195 or HMPREF9595_RS03200 or HMPREF9595_RS10045)

150. Lysophospholipase L2 (2-acylglycerophosphoglycerol, n-C16:1), EC 3.1.1.5
   2-Acyl-sn-glycero-3-phosphoglycerol (n-C16:1) + H2O -> Glycerophosphoglycerol + H+ + Hexadecenoate (n-C16:1)  (cytosol)
   Genes: (HMPREF9595_RS03500 or HMPREF9595_RS03505 or HMPREF9595_RS01795 or WP_002518388.1 or WP_073842121.1 or WP_002515422.1) or (HMPREF9595_RS10045 or HMPREF9595_RS03195 or HMPREF9595_RS03200 or HMPREF9595_RS10040)

151. Lysophospholipase L2 (2-acylglycerophosphoglycerol, n-C18:0), EC 3.1.1.5
   2-Acyl-sn-glycero-3-phosphoglycerol (n-C18:0) + H2O -> Glycerophosphoglycerol + H+ + octadecanoate (n-C18:0)  (cytosol)
   Genes: (WP_002515422.1 or WP_002518388.1 or WP_073842121.1 or HMPREF9595_RS03500 or HMPREF9595_RS03505 or HMPREF9595_RS01795) or (HMPREF9595_RS10040 or HMPREF9595_RS10045 or HMPREF9595_RS03195 or HMPREF9595_RS03200)

152. Lysophospholipase L2 (2-acylglycerophosphoglycerol, n-C18:1), EC 3.1.1.5
   2-Acyl-sn-glycero-3-phosphoglycerol (n-C18:1) + H2O -> Glycerophosphoglycerol + H+ + octadecenoate (n-C18:1)  (cytosol)
   Genes: (WP_002515422.1 or WP_002518388.1 or WP_073842121.1 or HMPREF9595_RS03500 or HMPREF9595_RS03505 or HMPREF9595_RS01795) or (HMPREF9595_RS10045 or HMPREF9595_RS03200 or HMPREF9595_RS03195 or HMPREF9595_RS10040)

153. Phosphoethanolamine Cytidyltransferase, EC 2.7.7.14
   CTP + O-phosphonatoethanaminium(1-) + H+ -> CDP-ethanolamine(1-) + Diphosphate  (cytosol)
   Genes: HMPREF9595_RS07665

154. Alkyl Acylglycerol Phosphoethanolamine Transferase
   1-alkyl 2-acylglycerol + CDP-ethanolamine(1-) + H+ -> 1-alkyl 2-acylglycerol 3-phosphoethanolamine + CMP + H2O  (cytosol)
   Genes: WP_002513927.1 or HMPREF9595_RS07300

155. S-Adenosyl-L-Methionine:Ethanolamine-Phosphate N-Methyltransferase, EC 2.1.1.103
   S-Adenosyl-L-methionine + O-phosphonatoethanaminium(1-) <-> N-methylethanolaminium phosphate(1-) + S-Adenosyl-L-homocysteine + H+  (cytosol)
   Genes: WP_002515085.1

156. CTP:N-methylethanolamine-phosphate cytidylyltransferase
   N-methylethanolaminium phosphate(1-) + CTP + H+ <-> CDP-N-methylethanolamine + Diphosphate  (cytosol)
   Genes: WP_002517178.1 or HMPREF9595_RS06110

Subsystem: Glycerophospholipid metabolism